One subsystem of 1352356.3 (emmamglass/Bacterial_Pathogens_GENRE_Database), a genome-scale metabolic model of Helicobacter pylori SouthAfrica20: 19 reactions and 20 genes.
The model file names no subsystems; reactions are grouped by the subsystem or pathway that their identifiers have in BiGG, VMH, KEGG or MetaCyc, so a group may be only a fragment of its pathway.
Gene identifiers with a prefix, such as abri:DFR85_08545, appear to be sequence matches in KEGG and can belong to other species.

1. Magnesium-protoporphyrin IX chelatase, EC 6.6.1.1
   Mg + Protoporphyrin + H2O + ATP <=> Mg-protoporphyrin IX + ADP + Phosphate + 3 H+  (cytosol)
   Genes: abri:DFR85_08545

2. S-Adenosyl-L-Methionine:Cobalt-Precorrin-5B (C1)-Methyltransferase, EC 2.1.1.195
   Cobalt-precorrin 5B + S-Adenosyl-L-methionine <=> Cobalt-precorrin 6 + S-Adenosyl-homocysteine + H+  (cytosol)
   Genes: pth:PTH_0951 or fpra:CG447_11805

3. rxn07588, EC 2.1.1.-, 2.1.1.132
   S-Adenosyl-L-methionine + Cobalt-precorrin 6B <=> Cobalt-precorrin 7 + S-Adenosyl-homocysteine + H+  (cytosol)
   Genes: pbq:C3V37_02295

4. rxn11665
   Mg-Protoporphyrin IX 13-monomethyl ester + H2O + A <=> 13(1)-Hydroxy-Mg-protoporphyrin IX 13-monomethyl ester + AH2  (cytosol)
   Genes: mxa:MXAN_4597 or eac:EAL2_c06740

5. rxn11666
   13(1)-Hydroxy-Mg-protoporphyrin IX 13-monomethyl ester + A <=> 13(1)-Oxo-Mg-protoporphyrin IX 13-monomethyl ester + AH2  (cytosol)
   Genes: mxa:MXAN_4597 or eac:EAL2_c06740

6. rxn11667
   13(1)-Oxo-Mg-protoporphyrin IX 13-monomethyl ester + A <=> Divinylprotochlorophyllide + AH2  (cytosol)
   Genes: mxa:MXAN_4597 or eac:EAL2_c06740

7. Anaerobic Cobalt Chelatase, EC 4.99.1.3
   Co2+ + Sirohydrochlorin <=> Cobalt-precorrin 2 + 2 H+  (cytosol)
   Genes: kal:KALB_1452

8. RXN-10642, EC 4.1.1.37
   UroporphyrinogenI + 4 H+ => CoproporphyrinogenI + 4 CO2  (cytosol)
   Genes: hpys:HPSA20_0626

9. FCLT, EC 4.99.1.1
   Fe2+ + Protoporphyrin <=> Heme + 2 H+  (cytosol)
   Genes: hpys:HPSA20_1144

10. Ferroxidase, Iron Ii:Oxygen Oxidoreductase, EC 1.16.3.1
   O2 + 4 H+ + 4 Fe2+ <=> 4 fe3 + 2 H2O  (cytosol)
   Genes: saci:Sinac_7157

11. CobT, EC 2.4.2.21
   Dimethylbenzimidazole + Nicotinate ribonucleotide <=> alpha-Ribazole 5'-phosphate + H+ + Niacin  (cytosol)
   Genes: bpsa:BBU_1201

12. Glutamate--Trna Ligase, EC 6.1.1.17, 6.1.1.24
   tRNA-Glu + ATP + L-Glutamate <=> L-Glutamyl-tRNA-Glu + PPi + AMP + H+  (cytosol)
   Genes: hpys:HPSA20_0506 or hpys:HPSA20_0671

13. L-Glutamate-Semialdehyde: Nadp+ Oxidoreductase(L-Glutamyl-Trna(Glu)-Forming), EC 1.2.1.70
   NADPH + H+ + L-Glutamyl-tRNA-Glu <=> L-Glutamate1-semialdehyde + NADP + tRNA-Glu  (cytosol)
   Genes: hpys:HPSA20_0266

14. (S)-4-Amino-5-oxopentanoate 4,5-aminomutase, EC 5.4.3.8
   L-Glutamate1-semialdehyde <=> 5-Aminolevulinate  (cytosol)
   Genes: hes:HPSA_01560

15. 5-Aminolevulinate hydro-lyase(adding 5-aminolevulinate and, EC 4.2.1.24
   2 5-Aminolevulinate => 2 H2O + H+ + Porphobilinogen  (cytosol)
   Genes: hpys:HPSA20_0184

16. (4-[2-carboxyethyl]-3-[carboxymethyl]pyrrol-2-yl)methyltransferase (hydrolysing), EC 2.5.1.61, 4.3.1.8
   4 Porphobilinogen + H2O => Hydroxymethylbilane + 4 NH3  (cytosol)
   Genes: hpys:HPSA20_0264

17. Hydroxymethylbilane hydro-lyase(cyclizing), EC 4.2.1.75
   Hydroxymethylbilane <=> H2O + UroporphyrinogenIII  (cytosol)
   Genes: hpys:HPSA20_1318

18. Uroporphyrinogen Iii Decarboxylase, EC 4.1.1.37
   UroporphyrinogenIII + 4 H+ => 4 CO2 + CoproporphyrinogenIII  (cytosol)
   Genes: hpys:HPSA20_0626

19. Coproporphyrinogen-Iii:S-Adenosyl-L-Methionine Oxidoreductase(Decarboxylating), EC 1.3.98.3, 1.3.99.22
   CoproporphyrinogenIII + 2 S-Adenosyl-L-methionine <=> 2 L-Methionine + ProtoporphyrinogenIX + 2 5'-Deoxyadenosine + 2 CO2  (cytosol)
   Genes: hpys:HPSA20_0694 or hpys:HPSA20_1320

Subsystem: Porphyrin and chlorophyll metabolism